Cardiolipin Biosynthesis CL(i-12:0/18:2(9Z,11Z)/a-15:0/a-13:0)[rac] (SMP0538149)

Organism: Bos taurus
Category: Metabolite Pathway / Metabolic
Propagated by homology from SMP0353525

Reactions among these elements
1. Dihydroxyacetone phosphate + NADH => Glycerol 3-phosphate + NAD; enzyme: Glycerol-3-phosphate dehydrogenase [NAD(+)], cytoplasmic (GPD1)
2. Isododecanoyl-CoA + Glycerol 3-phosphate => Coenzyme A + LysoPA(i-12:0/0:0); enzyme: Glycerol-3-phosphate acyltransferase
3. LysoPA(i-12:0/0:0) + (9Z,11Z)-Octadecadienoyl-CoA => PA(i-12:0/18:2(9Z,11Z)) + Coenzyme A; enzyme: 1-Acyl-sn-glycerol-3-phosphate acyltransferase epsilon
4. Cytidine triphosphate + PA(i-12:0/18:2(9Z,11Z)) => Pyrophosphate + CDP-DG(i-12:0/18:2(9Z,11Z)); enzyme: Phosphatidate cytidylyltransferase 2
5. CDP-DG(i-12:0/18:2(9Z,11Z)) + Glycerol 3-phosphate => PGP(i-12:0/18:2(9Z,11Z)) + Cytidine monophosphate; enzyme: CDP-diacylglycerol--glycerol-3-phosphate 3-phosphatidyltransferase, mitochondrial

Proteins
Glycerol-3-phosphate dehydrogenase [NAD(+)], cytoplasmic (GPD1, Q5EA88); Glycerol-3-phosphate dehydrogenase [NAD(+)], cytoplasmic (GPD1, Q2HJE6); Phosphatidate cytidylyltransferase 2 (CDS2, A0JNC1); CDP-diacylglycerol--glycerol-3-phosphate 3-phosphatidyltransferase, mitochondrial (PGS1, Q2KJ28); Glycerol-3-phosphate acyltransferase; 1-Acyl-sn-glycerol-3-phosphate acyltransferase epsilon; Phosphatidylglycerophosphatase and protein-tyrosine phosphatase 1; Cardiolipin synthase

Genes in the diagram
GPAM, AGPAT4, PTPMT1, CRLS1

Metabolites
(9Z,11Z)-Octadecadienoyl-CoA; CDP-DG(a-15:0/a-13:0); CDP-DG(i-12:0/18:2(9Z,11Z)); Coenzyme A; Cytidine monophosphate; Cytidine triphosphate; Dihydroxyacetone phosphate; Glycerol 3-phosphate; Hydrogen Ion; Isododecanoyl-CoA; LysoPA(i-12:0/0:0); NAD; NADH; PA(i-12:0/18:2(9Z,11Z)); PG(16:0/16:0); PGP(i-12:0/18:2(9Z,11Z)); Phosphate; Pyrophosphate; Water

Summary
Cardiolipin (CL) is an important component of the inner mitochondrial membrane where it constitutes about 20% of the total lipid composition. It is essential for the optimal function of numerous enzymes that are involved in mitochondrial energy metabolism (Wikipedia). Cardiolipin biosynthesis occurs mainly in the mitochondria, but there also exists an alternative synthesis route for CDP-diacylglycerol that takes place in the endoplasmic reticulum. This second route may supplement this pathway. All membrane-localized enzymes are coloured dark green in the image. First, dihydroxyacetone phosphate (or glycerone phosphate) from glycolysis is used by the cytosolic enzyme glycerol-3-phosphate dehydrogenase [NAD(+)] to synthesize sn-glycerol 3-phosphate. Second, the mitochondrial outer membrane enzyme glycerol-3-phosphate acyltransferase esterifies an acyl-group to the sn-1 position of sn-glycerol 3-phosphate to form 1-acyl-sn-glycerol 3-phosphate (lysophosphatidic acid or LPA). Third, the enzyme 1-acyl-sn-glycerol-3-phosphate acyltransferase converts LPA into phosphatidic acid (PA or 1,2-diacyl-sn-glycerol 3-phosphate) by esterifying an acyl-group to the sn-2 position of the glycerol backbone. PA is then transferred to the inner mitochondrial membrane to continue cardiolipin synthesis. Fourth, magnesium-dependent phosphatidate cytidylyltransferase catalyzes the conversion of PA into CDP-diacylglycerol. Fifth, CDP-diacylglycerol--glycerol-3-phosphate 3-phosphatidyltransferase synthesizes phosphatidylglycerophosphate (PGP). Sixth, phosphatidylglycerophosphatase and protein-tyrosine phosphatase dephosphorylates PGP to form phosphatidylglycerol (PG). Last, cardiolipin synthase catalyzes the synthesis of cardiolipin by transferring a phosphatidyl group from a second CDP-diacylglycerol to PG. It requires a divalent metal cation cofactor.

References
PMID 16305752, PMID 16276094, PMID 19393038